One subsystem of AGORA2 Salmonella enterica subsp enterica serovar Newport str CVM 19447, a genome-scale metabolic model of Salmonella enterica subsp enterica serovar Newport str CVM 19447, version 2.01: 6 reactions and 15 genes.

1. GTP:alpha-D-glucose-1-phosphate guanylyltransferase
   D-Glucose 1-phosphate + GTP + H+ => GDP-glucose + Diphosphate  (cytosol)
   Genes: WP_000011576.1 or SEEN447_RS35825

2. CDP-3,6-dideoxy-D-glucose 2-epimerase
   CDP-3,6-dideoxy-D-glucose <=> CDP-3,6-dideoxy-D-mannose  (cytosol)
   Genes: WP_000866685.1 or SEEN447_RS44740

3. ADP:glucose-1-phosphate adenylyltransferase
   ADP + D-Glucose 1-phosphate + H+ <=> ADP alpha-D-glucoside(2-) + phosphate  (cytosol)
   Genes: WP_001092268.1

4. Glucose-1-Phosphate Thymidylyltransferase, EC 2.7.7.24
   dTTP + D-Glucose 1-phosphate + H+ => dTDP-glucose(2-) + Diphosphate  (cytosol)
   Genes: WP_000857528.1 or SEEN447_RS34690 or SEEN447_RS44755 or WP_000676080.1

5. DTDPglucose 4, 6-Dehydratase, EC 4.2.1.46
   dTDP-glucose(2-) => dTDP-4-dehydro-6-deoxy-alpha-D-glucose(2-) + H2O  (cytosol)
   Genes: SEEN447_RS44750 or WP_000822152.1 or SEEN447_RS34680 or WP_000697840.1

6. ATP:D-ribose-5-phosphate 1-phosphotransferase
   ATP + alpha-D-Ribose 5-phosphate <=> ADP + H+ + D-Ribose 1,5-bisphosphate  (cytosol)
   Genes: WP_000068097.1 or SEEN447_RS28900

Genes: WP_000011576.1, SEEN447_RS35825, WP_000866685.1, SEEN447_RS44740, WP_001092268.1, WP_000857528.1, SEEN447_RS34690, SEEN447_RS44755, WP_000676080.1, WP_000068097.1, SEEN447_RS28900, SEEN447_RS44750, WP_000822152.1, SEEN447_RS34680, WP_000697840.1

Subsystem: Nucleotide sugar metabolism